One subsystem of SRR9274669.asm1 (Gibbons-Lab/2021_microbiome_course_data), a genome-scale metabolic model of an organism or community that the file does not name: 5 reactions and 10 genes.
The model file names no subsystems; reactions are grouped by the subsystem or pathway that their identifiers have in BiGG, VMH, KEGG or MetaCyc, so a group may be only a fragment of its pathway.

1. FRD5, EC 1.3.99.1
   Fumarate + Menaquinol 6 -> Menaquinone 6 + Succinate  (cytosol)

2. 2-oxoglutarate synthase (rev), EC 1.2.7.3
   2-Oxoglutarate + Coenzyme A + Oxidized ferredoxin -> H+ + CO2 + Reduced ferredoxin + Succinyl-CoA  (cytosol)
   Genes: k141_116_67 and k141_116_68

3. Pyruvate carboxylase, EC 6.4.1.1
   ATP + Bicarbonate + Pyruvate -> ADP + H+ + Oxaloacetate + Phosphate  (cytosol)
   Genes: k141_211_16 or k141_261_30 or k141_91_15 or k141_91_16 or k141_93_16 or (k141_211_16 and k141_91_15)

4. Pyruvate dehydrogenase (dihydrolipoamide dehydrogenase) reversible, EC 1.8.1.4
   Dihydrolipoamide + Nicotinamide adenine dinucleotide -> H+ + Lipoamide + Nicotinamide adenine dinucleotide - reduced  (cytosol)
   Genes: k141_209_18 or k141_257_5 or k141_78_8

5. Oxoglutarate dehydrogenase (lipoamide), EC 1.2.4.2
   2-Oxoglutarate + H+ + Lipoamide <-> CO2 + S Succinyldihydrolipoamide  (cytosol)

Genes: k141_116_67, k141_116_68, k141_211_16, k141_261_30, k141_91_15, k141_91_16, k141_93_16, k141_209_18, k141_257_5, k141_78_8

Subsystem: TCA cycle